# Vitamin B6 metabolism - Bifidobacterium dentium JCM 1195 = DSM 20436
KEGG pathway bdn00750
Organism: Bifidobacterium dentium JCM 1195 = DSM 20436 (Prokaryotes > Bacteria > Actinomycetota > Bifidobacterium)
Projected from a reference pathway through KEGG orthologs, so not all of it need apply to this organism.
Class: Metabolism > Metabolism of cofactors and vitamins

Reactions:
2-Oxo-3-hydroxy-4-phosphobutanoate <=> O-Phospho-4-hydroxy-L-threonine. O-Phospho-4-hydroxy-L-threonine + 2-Oxoglutarate <=> 2-Oxo-3-hydroxy-4-phosphobutanoate + L-Glutamate (R05085, EC 2.6.1.52). Catalysed by phosphoserine aminotransferase: BBDE_0498.
D-Ribose 5-phosphate + D-Glyceraldehyde 3-phosphate + L-Glutamine => Pyridoxal phosphate. D-Ribose 5-phosphate + D-Glyceraldehyde 3-phosphate + L-Glutamine <=> Pyridoxal phosphate + L-Glutamate + 3 H2O + Orthophosphate (R10089, EC 4.3.3.6). Catalysed by pyridoxal 5'-phosphate synthase pdxS subunit: BBDE_1807; pyridoxal 5'-phosphate synthase pdxT subunit: BBDE_1806.
O-Phospho-4-hydroxy-L-threonine => 4-Hydroxy-L-threonine. O-Phospho-4-hydroxy-L-threonine + H2O <=> 4-Hydroxy-L-threonine + Orthophosphate (R05086, EC 4.2.3.1). Catalysed by threonine synthase: BBDE_1206.
Pyridoxine <=> Pyridoxal. Pyridoxine + NADP+ <=> Pyridoxal + NADPH + H+ (R01708, EC 1.1.1.65). Catalysed by pyridoxine 4-dehydrogenase: BBDE_0140, BBDE_0352.
Pyridoxal => Pyridoxal phosphate. ATP + Pyridoxal <=> ADP + Pyridoxal phosphate (R00174, EC 2.7.1.35). Catalysed by pyridoxine kinase: BBDE_0773.
Pyridoxine => Pyridoxine phosphate. ATP + Pyridoxine <=> ADP + Pyridoxine phosphate (R01909, EC 2.7.1.35). Catalysed by pyridoxine kinase: BBDE_0773.
Pyridoxamine => Pyridoxamine phosphate. ATP + Pyridoxamine <=> ADP + Pyridoxamine phosphate (R02493, EC 2.7.1.35). Catalysed by pyridoxine kinase: BBDE_0773.

Modules complete in this genome:
Pyridoxal phosphate biosynthesis, R5P + glyceraldehyde-3P + glutamine => pyridoxal-P (M00916)
